Pathway: Mycolic acid biosynthesis - Chlamydia trachomatis L2b/Ams1
KEGG pathway ctrm00074
Organism: Chlamydia trachomatis L2b/Ams1 (Prokaryotes > Bacteria > Chlamydiota > Chlamydia)
Genes are placed on KEGG's reference pathway by orthology. The organism may not use every step.
Class: Metabolism > Lipid metabolism

Mycolic acids are alpha-alkyl, beta-hydroxy long-chain fatty acids, which are essential components of the cell walls of mycobacteria and related bacteria such as Nocardia and Rhodococcus. The structures of mycolic acids are composed of a meromycolic chain and an alpha-branch. Functional groups and carbon chain lengths vary depending on the genus, species and strain levels of bacteria. Corynebacteria also synthesize mycolic acids, called corynomycolic acids, which are shorter and less modified than mycobacterial mycolic acids. In mycobacteria, the biosynthetic pathway starts with de novo synthesis and elongation of fatty acids by FAS I and FAS II, respectively. FAS II products undergo further elongation, desaturation and modification to produce meromycolic acids, while carboxylation of very-long-chain acyl-CoA further elongated by FAS I yields carboxyacyl-CoA (alpha-branch). Mycolic beta-ketoester formed by condensation of the activated meromycolic chain and the carboxylated acyl chain, upon reduction, leads to the mature mycolate, TMM (trehalose monomycolate). Mycolyltransferase (Ag85) then catalyzes the transfer of a mycolate from TMM to the cell wall arabinogalactan and to other TMMs to form mAGP and TDM (trehalose dimycolate), respectively.

Reactions:
  Malonyl-CoA + Acyl-carrier protein => Malonyl-[acyl-carrier protein]. Malonyl-CoA + Acyl-carrier protein <=> CoA + Malonyl-[acyl-carrier protein] (R01626, EC 2.3.1.39). Catalysed by [acyl-carrier-protein] S-malonyltransferase: L2BAMS1_00243.
  Apo-[acyl-carrier protein] => Acyl-carrier protein. CoA + Apo-[acyl-carrier protein] <=> Adenosine 3',5'-bisphosphate + Acyl-carrier protein (R01625, EC 2.7.8.7). Catalysed by holo-[acyl-carrier protein] synthase: L2BAMS1_00101.

Other genes on the map:
  L2BAMS1_00241: acyl carrier protein [K02078]

Compounds on the reference map, across all species:
Acetyl-CoA; D-Glucose; Malonyl-CoA; Acyl-carrier protein; alpha,alpha-Trehalose; Malonyl-[acyl-carrier protein]; Long-chain acyl-CoA; Apo-[acyl-carrier protein]; Long-chain acyl-[acyl-carrier protein]; Very-long-chain acyl-CoA; Glucose monomycolate; Very-long-chain alpha-carboxyacyl-CoA; Long-chain 3-oxoacyl-[acyl-carrier protein]; Long-chain (3R)-3-hydroxyacyl-[acyl-carrier protein]; Long-chain trans-2-enoyl-[acyl-carrier protein]; Very-long-chain acyl-[acyl-carrier protein]; Very-long-chain 3-oxoacyl-[acyl-carrier protein]; Very-long-chain (3R)-3-hydroxyacyl-[acyl-carrier protein]; Very-long-chain trans-2-enoyl-[acyl-carrier protein]; Ultra-long-chain mono-unsaturated acyl-[acyl-carrier protein]; Ultra-long-chain mono-unsaturated 3-oxo-fatty acyl-[acyl-carrier protein]; Ultra-long-chain mono-unsaturated (3R)-3-hydroxyacyl-[acyl-carrier protein]; Ultra-long-chain mono-unsaturated trans-2-enoyl-[acyl-carrier protein]; Ultra-long-chain di-unsaturated acyl-[acyl-carrier protein]; Ultra-long-chain di-unsaturated 3-oxo-fatty acyl-[acyl-carrier protein]; Ultra-long-chain di-unsaturated (3R)-3-hydroxyacyl-[acyl-carrier protein]; Ultra-long-chain di-unsaturated trans-2-enoyl-[acyl-carrier protein]; Meromycolic acid; Meromycoloyl-[acp Pks13]; Trehalose mycolic-beta-ketoester; Trehalose monomycolate; Trehalose dimycolate; Mycolic acid; mAGP

Related pathways:
  Fatty acid biosynthesis; Starch and sucrose metabolism
